blankName (QuantitativeBiology/ai-hackathon-humangem): Glycosphingolipid metabolism
Organism: Homo sapiens
25 reactions and 75 genes.

1. D-Glucosyl-N-acylsphingosine glucohydrolase (MAR00787), EC 3.2.1.45
   glucosylceramide pool + H2O → ceramide pool + glucose  (lysosome)
   Genes: GBA1 or SAPCD1
   Rhea 13269; KEGG R01498; MetaNetX MNXR124672

2. 3beta-Hydroxyandrost-5-en-17-one 3-sulfate sulfohydrolase (MAR00794), EC 3.1.6.2
   dehydroepiandrosterone sulfate + H2O → dehydroepiandrosterone + H+ + sulfate  (cytosol)
   Genes: STS
   Rhea 19873; KEGG R03404; MetaNetX MNXR104605

3. Sphingomyelin cholinephosphohydrolase (MAR00797), EC 3.1.4.12
   H2O + SM pool → ceramide pool + H+ + phosphocholine  (lysosome)
   Genes: SMPD3 or SMPD2 or SMPD4 or SMPD1 or ENPP7
   Rhea 19253; KEGG R02541; MetaNetX MNXR124675

4. MAR00808, EC 3.2.1.52
   globoside + H2O → globotriaosylceramide + N-acetylgalactosamine  (lysosome)
   Genes: HEXB or HEXD or HEXA
   KEGG R05963; MetaNetX MNXR124158

5. MAR00804, EC 3.2.1.52
   globotriaosylceramide + H2O → galactose + LacCer pool  (lysosome)
   Genes: HEXB or HEXD or HEXA
   Rhea 21112; KEGG R05961; MetaNetX MNXR108717, MNXR124159

6. MAR00832, EC 3.2.1.23
   GM1 + H2O → galactose + GM2  (lysosome)
   Genes: LCT and GLB1L and GLB1 and TMPPE
   KEGG R06010; MetaNetX MNXR124157

7. MAR00835
   GM2 + GM2A → GM2A-GM2  (lysosome)
   Genes: GM2A

8. MAR00836, EC 3.2.1.52
   GM2A-GM2 + H2O → GM2A + GM3 + N-acetylgalactosamine  (lysosome)
   Genes: HEXB or HEXD or HEXA

9. MAR00826, EC 3.2.1.18
   GM3 + H2O → LacCer pool + N-acetylneuraminate  (lysosome)
   Genes: NEU2 or NEU3 or NEU4 or NEU1
   Rhea 47901, 47900; KEGG R05999; MetaNetX MNXR124673

10. Acylneuraminyl hydrolase (MAR00834), EC 3.2.1.18
   H2O + GM4 → D-galactosyl-N-acylsphingosine + H+ + N-acetylneuraminate  (lysosome)
   Genes: NEU2 or TICRR or NEU3 or NEU4 or NEU1
   KEGG R04018; MetaNetX MNXR108595

11. 3'-Phosphoadenylylsulfate:galactosylceramide 3'-sulfotransferase (MAR00792), EC 2.8.2.11
   D-galactosyl-N-acylsphingosine + PAPS → H+ + PAP + sulfatide  (lysosome)
   Genes: GAL3ST1
   Rhea 20613; KEGG R04017; MetaNetX MNXR108594

12. Sulfatide sulfohydrolase (MAR00790), EC 3.1.6.8
   H2O + sulfatide → D-galactosyl-N-acylsphingosine + H+ + sulfate  (lysosome)
   Genes: ARSD or ARSA or ARSL
   Rhea 21300; KEGG R04856; MetaNetX MNXR109169

13. MAR00793, EC 3.2.1.46
   D-galactosyl-N-acylsphingosine + H2O → ceramide pool + glucose  (lysosome)
   Genes: GALC
   MetaNetX MNXR124677

14. MAR00914, EC 3.2.1.46
   H2O + psychosine → galactose + sphingosine  (lysosome)
   Genes: GALC
   Evidence: PMID 8281145
   MetaNetX MNXR103720

15. 3'-Phosphoadenylylsulfate:galactosylsphingosine sulfotransferase (MAR00915), EC 2.8.2.11
   PAPS + psychosine ⇌ H+ + PAP + psychosine sulfate  (cytosol)
   Genes: GAL3ST1
   Evidence: PMID 1330860, 1330860, 1330860, 1330860
   Rhea 14137; KEGG R03700; MetaNetX MNXR103721

16. UDP-alpha-D-galactose:N-acylsphingosine D-galactosyltransferase (MAR00919), EC 2.4.1.45
   ceramide pool + UDP-galactose → D-galactosyl-N-acylsphingosine + H+ + UDP  (cytosol)
   Genes: UGT8
   Evidence: PMID 9125199, 423891, 423891, 423891, 9125199, 9125199
   Rhea 13093; KEGG R01500; MetaNetX MNXR103717

17. MAR00924, EC 2.4.1.-
   D-galactosyl-N-acylsphingosine + UDP-galactose → digalactosylceramide + H+ + UDP  (cytosol)
   Genes: GLT8D1 or B4GALT7 or PIGV or PIGB or POMGNT1 or B4GALT1 or UGGT2 or GALNT7 or B4GALT2 or A4GNT or B4GALT6 or PIGZ or GLT8D2 or B4GALT4 or GCNT7 or STT3A or UGGT1 or B4GALNT3 or PIGM or OGT or GBGT1 or B3GNT7 or B4GALT5 or B4GALT3 or B3GALT2 or B3GALNT2 or STT3B or B4GALNT2 or MGAT5B or B3GNT2 or B3GALT1 or FUT9 or POFUT3 or QTGAL or B3GNT4 or B3GNT5 or B3GNT8 or B3GNT3 or FUT7 or B4GALNT4 or B3GALT5 or B3GLCT or FUT4 or POFUT4 or B3GNT6 or GLT6D1 or B3GNT9 or ALG1L2
   Evidence: PMID 7930586, 7930586, 7930586
   Rhea 60060; KEGG R04016; MetaNetX MNXR96196

18. UDP-alpha-D-galactose:N-acylsphingosine D-galactosyltransferase (MAR00920), EC 2.4.1.45
   ceramide pool + UDP-galactose → D-galactosyl-N-acylsphingosine + H+ + UDP  (Golgi apparatus)
   Genes: UGT8
   Evidence: PMID 9125199, 423891, 423891, 423891, 9125199, 9125199
   Rhea 13093; KEGG R01500; MetaNetX MNXR103717

19. MAR00925, EC 2.4.1.-
   D-galactosyl-N-acylsphingosine + UDP-galactose → digalactosylceramide + H+ + UDP  (Golgi apparatus)
   Genes: GLT8D1 or B4GALT7 or PIGV or PIGB or POMGNT1 or B4GALT1 or UGGT2 or GALNT7 or B4GALT2 or A4GNT or B4GALT6 or PIGZ or GLT8D2 or B4GALT4 or GCNT7 or STT3A or UGGT1 or B4GALNT3 or PIGM or OGT or GBGT1 or B3GNT7 or B4GALT5 or B4GALT3 or B3GALT2 or B3GALNT2 or STT3B or B4GALNT2 or MGAT5B or B3GNT2 or B3GALT1 or FUT9 or POFUT3 or QTGAL or B3GNT4 or B3GNT5 or B3GNT8 or B3GNT3 or FUT7 or B4GALNT4 or B3GALT5 or B3GLCT or FUT4 or POFUT4 or B3GNT6 or GLT6D1 or B3GNT9 or ALG1L2
   Evidence: PMID 7930586, 7930586, 7930586
   Rhea 60060; KEGG R04016; MetaNetX MNXR96195

20. UDP-alpha-D-galactose:N-acylsphingosine D-galactosyltransferase (MAR00921), EC 2.4.1.45
   ceramide pool + UDP-galactose → D-galactosyl-N-acylsphingosine + H+ + UDP  (endoplasmic reticulum)
   Genes: UGT8
   Evidence: PMID 9125199, 423891, 423891, 423891, 9125199, 9125199
   Rhea 13093; KEGG R01500; MetaNetX MNXR103717

21. UDP-alpha-D-galactose:beta-D-glucosyl-(1<->1)-ceramide 4-beta-D-galactosyltransferase (MAR00926), EC 2.4.1.-
   glucosylceramide pool + UDP-galactose → H+ + LacCer pool + UDP  (cytosol)
   Genes: GLT8D1 or B4GALT7 or PIGV or PIGB or POMGNT1 or B4GALT1 or UGGT2 or GALNT7 or B4GALT2 or A4GNT or B4GALT6 or PIGZ or GLT8D2 or B4GALT4 or GCNT7 or STT3A or UGGT1 or B4GALNT3 or PIGM or OGT or GBGT1 or B3GNT7 or B4GALT5 or B4GALT3 or B3GALT2 or B3GALNT2 or STT3B or B4GALNT2 or MGAT5B or B3GNT2 or B3GALT1 or FUT9 or POFUT3 or QTGAL or B3GNT4 or B3GNT5 or B3GNT8 or B3GNT3 or FUT7 or B4GALNT4 or B3GALT5 or B3GLCT or FUT4 or POFUT4 or B3GNT6 or GLT6D1 or B3GNT9 or ALG1L2
   Evidence: PMID 11172001, 11172001, 11172001
   Rhea 31495; KEGG R03354; MetaNetX MNXR103718

22. N-Acylsphingosine Galactosyltransferase (MAR03248), EC 2.4.1.47
   UDP-galactose + ceramide pool → H+ + UDP + D-galactosyl-N-acylsphingosine  (extracellular)
   Evidence: PMID 423891, 9125199
   MetaNetX MNXR103717

23. N-Acylsphingosine Galactosyltransferase (MAR03249), EC 2.4.1.47
   UDP-galactose + ceramide pool → H+ + UDP + D-galactosyl-N-acylsphingosine  (nucleus)
   Evidence: PMID 423891, 9125199
   MetaNetX MNXR103717

24. Galactosylceramide Sulfotransferase (MAR03251), EC 2.8.2.11
   PAPS + psychosine → H+ + PAP + psychosine sulfate  (Golgi apparatus)
   Genes: GAL3ST1
   Evidence: PMID 1330860
   MetaNetX MNXR103721

25. Galactosylceramide Sulfotransferase (MAR03253), EC 2.8.2.11
   PAPS + Galactosyl Glucosyl Ceramide → PAP + lactosylceramide sulfate  (Golgi apparatus)
   Genes: GAL3ST1
   Evidence: PMID 1330860
   MetaNetX MNXR103722

Genes: GBA1, SAPCD1, ARSD, ARSA, ARSL, GAL3ST1, GALC, STS, SMPD3, SMPD2, SMPD4, SMPD1, ENPP7, HEXB, HEXD, HEXA, NEU2, NEU3, NEU4, NEU1, LCT, GLB1L, GLB1, TMPPE, TICRR, GM2A, UGT8, GLT8D1, B4GALT7, PIGV, PIGB, POMGNT1, B4GALT1, UGGT2, GALNT7, B4GALT2, A4GNT, B4GALT6, PIGZ, GLT8D2, B4GALT4, GCNT7, STT3A, UGGT1, B4GALNT3, PIGM, OGT, GBGT1, B3GNT7, B4GALT5, B4GALT3, B3GALT2, B3GALNT2, STT3B, B4GALNT2, MGAT5B, B3GNT2, B3GALT1, FUT9, POFUT3, QTGAL, B3GNT4, B3GNT5, B3GNT8, B3GNT3, FUT7, B4GALNT4, B3GALT5, B3GLCT, FUT4, POFUT4, B3GNT6, GLT6D1, B3GNT9, ALG1L2